Path2Models BMID000000140859: genome-scale metabolic model of Tannerella forsythia (strain ATCC 43037 / JCM 10827 / FDC 338)
Generated automatically from KEGG and MetaCyc with the SuBliMinaL Toolbox for the Path2Models project (PMID 24180668). The file also holds 1425 placeholder transport steps without genes, one for each metabolite, which are not listed.

The model has 1392 reactions, 2787 metabolites and 891 genes. Metabolites by compartment: intracellular 1377, extracellular 1377, biomass 33.
The model assigns no subsystems; reactions are grouped by the KEGG pathway of their KEGG reaction, so a group may be only a fragment of its pathway. Arrows are two-way because the pipeline did not curate directions.

Subsystems (reactions, genes):
- Reactions with no subsystem: 551, 284
- Purine metabolism: 79, 90
- Pyrimidine metabolism: 72, 59
- Fatty acid biosynthesis: 42, 16
- Arginine and proline metabolism: 40, 36
- Glycolysis / Gluconeogenesis: 39, 45
- Amino sugar and nucleotide sugar metabolism: 37, 42
- Pyruvate metabolism: 33, 39
- Cysteine and methionine metabolism: 32, 27
- Porphyrin and chlorophyll metabolism: 30, 33
- One carbon pool by folate: 29, 22
- Phenylalanine, tyrosine and tryptophan biosynthesis: 27, 24
- Glycine, serine and threonine metabolism: 26, 30
- Aminoacyl-tRNA biosynthesis: 25, 44
- Alanine, aspartate and glutamate metabolism: 24, 36
- Folate biosynthesis: 24, 21
- Glycerophospholipid metabolism: 22, 18
- Carbon fixation in photosynthetic organisms: 21, 26
- Pentose phosphate pathway: 21, 31
- Carbon fixation pathways in prokaryotes: 21, 40
- Fructose and mannose metabolism: 20, 30
- Methane metabolism: 19, 32
- Citrate cycle (TCA cycle): 19, 22
- Glyoxylate and dicarboxylate metabolism: 18, 17
- Valine, leucine and isoleucine biosynthesis: 18, 10
- Nicotinate and nicotinamide metabolism: 18, 19
- Starch and sucrose metabolism: 17, 18
- Terpenoid backbone biosynthesis: 16, 18
- Ubiquinone and other terpenoid-quinone biosynthesis: 15, 19
- Pantothenate and CoA biosynthesis: 15, 17
- Butanoate metabolism: 15, 16
- Pentose and glucuronate interconversions: 13, 13
- Lysine biosynthesis: 13, 19
- Peptidoglycan biosynthesis: 13, 14
- Galactose metabolism: 12, 9
- Valine, leucine and isoleucine degradation: 12, 12
- Lipopolysaccharide biosynthesis: 12, 17
- Thiamine metabolism: 12, 8
- Biotin metabolism: 12, 9
- Riboflavin metabolism: 11, 11
- Nitrogen metabolism: 9, 10
- Cyanoamino acid metabolism: 8, 10
- Propanoate metabolism: 8, 9
- Glutathione metabolism: 7, 9
- D-Glutamine and D-glutamate metabolism: 7, 15
- Histidine metabolism: 7, 9
- Selenocompound metabolism: 7, 6
- Vitamin B6 metabolism: 7, 8
- Biosynthesis of unsaturated fatty acids: 6, 13
- Phenylalanine metabolism: 6, 6
- Streptomycin biosynthesis: 5, 10
- Tyrosine metabolism: 4, 3
- Polyketide sugar unit biosynthesis: 4, 9
- Ether lipid metabolism: 4, 1
- Arachidonic acid metabolism: 4, 3
- Benzoate degradation: 4, 4
- Lipoic acid metabolism: 4, 2
- Sulfur metabolism: 3, 6
- Glucosinolate biosynthesis: 3, 2
- C5-Branched dibasic acid metabolism: 3, 3
- Tropane, piperidine and pyridine alkaloid biosynthesis: 3, 3
- Taurine and hypotaurine metabolism: 3, 7
- Glycerolipid metabolism: 3, 2
- Sphingolipid metabolism: 3, 3
- Fatty acid degradation: 2, 4
- Novobiocin biosynthesis: 2, 3
- Isoquinoline alkaloid biosynthesis: 2, 2
- beta-Alanine metabolism: 2, 4
- D-Alanine metabolism: 2, 4
- alpha-Linolenic acid metabolism: 2, 1
- Dioxin degradation: 2, 2
- Chloroalkane and chloroalkene degradation: 2, 1
- Naphthalene degradation: 2, 1
- Glycosphingolipid biosynthesis - ganglio series: 2, 1
- Glycosaminoglycan degradation: 2, 1
- Lysine degradation: 2, 2
- Inositol phosphate metabolism: 1, 2
- Ascorbate and aldarate metabolism: 1, 2
- Biosynthesis of siderophore group nonribosomal peptides: 1, 4
- Butirosin and neomycin biosynthesis: 1, 1
- Biosynthesis of vancomycin group antibiotics: 1, 3
- Xylene degradation: 1, 2
- Aminobenzoate degradation: 1, 2
- Fatty acid elongation: 1, 5
- Linoleic acid metabolism: 1, 1
- Zeatin biosynthesis: 1, 1
- Glycosylphosphatidylinositol(GPI)-anchor biosynthesis: 1, 1
- N-Glycan biosynthesis: 1, 2
- Phenylpropanoid biosynthesis: 1, 2
- Biosynthesis of ansamycins: 1, 1
- Retinol metabolism: 1, 1

Biomass reaction BIOMASS_REACTION: glycine + L-tyrosine zwitterion + L-aspartate(1-) + L-lysinium(1+) + L-threonine zwitterion + L-isoleucine zwitterion + L-leucine zwitterion + L-valine zwitterion + L-argininium(1+) + L-asparagine zwitterion + glutamate(1-) + L-glutamine zwitterion + L-proline + L-histidine zwitterion + L-alanine zwitterion + L-serine + L-cysteine zwitterion + L-methionine zwitterion + L-phenylalanine + L-tryptophan zwitterion + AMP + GMP(3-) + CMP + UMP(2-) + dAMP + dGMP(2-) + dCMP(2-) + dTMP + glycogen + ATP => ADP + phosphate + biomass